1386968.3 (emmamglass/Bacterial_Pathogens_GENRE_Database): Pyruvate metabolism
Organism: Francisella tularensis subsp. novicida PA10-7858
9 reactions and 12 genes.
The model file names no subsystems; reactions are grouped by the subsystem or pathway that their identifiers have in BiGG, VMH, KEGG or MetaCyc, so a group may be only a fragment of its pathway.
The model names genes by KEGG entries, such as fcf:FNFX1_1027. These are probably homologs, not this organism's own genes.

1. L-Lactate Dehydrogenase (Ferricytochrome) (rxn35452_c), EC 1.1.2.3
   2 Cytochrome c3+ + L-Lactate <=> 2 Cytochrome c2+ + Pyruvate + 2 H+  (cytosol)
   Genes: ftu:FTT_0303c or fcf:FNFX1_1027

2. Ppdk (rxn20655_c), EC 2.7.9.1
   ATP + Phosphate + Pyruvate => PPi + AMP + Phosphoenolpyruvate + 2 H+  (cytosol)
   Genes: ftw:FTW_1867

3. NTP:pyruvate O2-phosphotransferase (rxn01667_c), EC 2.7.1.40
   NTP + Pyruvate <=> NDP + Phosphoenolpyruvate + H+  (cytosol)
   Genes: ftu:FTT_1366c

4. D-Lactate Dehydrogenase (rxn34235_c), EC 1.1.1.28
   NAD + D-Lactate <=> NADH + Pyruvate + H+  (cytosol)
   Genes: ftn:FTN_1757

5. 'malic' enzyme (rxn37872_c), EC 1.1.1.38, 1.1.1.39
   NAD + L-Malate <=> NADH + CO2 + Pyruvate  (cytosol)
   Genes: fcf:FNFX1_0436 or cyi:CBM981_0512

6. (R)-S-Lactoylglutathione methylglyoxal-lyase (isomerizing) (rxn38132_c), EC 4.4.1.5
   (R)-S-Lactoylglutathione <=> 2-Oxopropanal + GSH  (cytosol)
   Genes: cpor:BED41_12395 or ftn:FTN_1231

7. Glyoxalase Ii (rxn33079_c), EC 3.1.2.6
   H2O + (R)-S-Lactoylglutathione <=> GSH + H+ + D-Lactate  (cytosol)
   Genes: srg:XF24_00487 or ftn:FTN_1370

8. ATP:acetate adenylyltransferase (rxn32413_c), EC 6.2.1.1
   ATP + Acetate => Acetyl adenylate + PPi  (cytosol)
   Genes: ftn:FTN_0730

9. Acetyl Adenylate:Coa Acetyltransferase (rxn33484_c), EC 6.2.1.1
   CoA + Acetyl adenylate <=> AMP + Acetyl-CoA + H+  (cytosol)
   Genes: ftn:FTN_0730

Genes: ftu:FTT_0303c, fcf:FNFX1_1027, cpor:BED41_12395, ftn:FTN_1231, ftw:FTW_1867, ftu:FTT_1366c, srg:XF24_00487, ftn:FTN_1370, ftn:FTN_0730, ftn:FTN_1757, fcf:FNFX1_0436, cyi:CBM981_0512